1261057.4 (emmamglass/bacterialvaginosis_interactions): Drug metabolism - cytochrome P450
Organism: Gardnerella vaginalis JCP7275
4 reactions and 2 genes.
The model file names no subsystems; reactions are grouped by the subsystem or pathway that their identifiers have in BiGG, VMH, KEGG or MetaCyc, so a group may be only a fragment of its pathway.
The model names genes by KEGG entries, such as gvg:HMPREF0421_20841. These are probably homologs, not this organism's own genes.

1. 2-phenyl-1,3-propanediol monocarbamate:NAD+ oxidoreductase (rxn11834_c), EC 1.1.1.1
   2-Phenyl-1,3-propanediol monocarbamate + NAD ⇌ 3-Carbamoyl-2-phenylpropionaldehyde + NADH + H+  (cytosol)
   Genes: gvg:HMPREF0421_20841

2. 4-hydroxy-5-phenyltetrahydro-1,3-oxazin-2-one:NAD+ oxidoreductase (rxn11838_c), EC 1.1.1.1
   4-Hydroxy-5-phenyltetrahydro-1,3-oxazin-2-one + NAD → 5-Phenyl-1,3-oxazinane-2,4-dione + NADH + H+  (cytosol)
   Genes: gvg:HMPREF0421_20841

3. alcophosphamide:NAD+ oxidoreductase (rxn11809_c), EC 1.1.1.1
   Aldophosphamide + NADH + H+ ⇌ Alcophosphamide + NAD  (cytosol)
   Genes: gvg:HMPREF0421_20841

4. 4-Glutathionyl Cyclophosphamide Hydrolase (rxn11808_c), EC 2.5.1.18
   GSH + Aldophosphamide ⇌ 4-Glutathionyl cyclophosphamide + H2O  (cytosol)
   Genes: abs:AZOBR_p1130155